(S)-propane-1,2-diol degradation in an organism or community that the file does not name
Subsystem of Rectum.out.p_ctg.gfa.seq.fa.len.circular.fa.047 (ParkinsonLab/ChickenGIT_modeling), a genome-scale metabolic model of an organism or community that the file does not name. It holds 18 reactions and 2 genes.

- NAD + Ethanol <-> H+ + NADH + Acetaldehyde in the cytosol. Ethanol:NAD+ oxidoreductase (EC 1.1.1.1), encoded by Rectum_out_p_ctg_gfa_seq_fa_len_circular_1580311_1581453.
- NAD + Glycerol <-> H+ + NADH + D-Glyceraldehyde in the cytosol. Glycerol:NAD+ oxidoreductase (EC 1.1.1.1), encoded by Rectum_out_p_ctg_gfa_seq_fa_len_circular_1580311_1581453.
- NAD + Retinol <-> H+ + NADH + Retinal in the cytosol. Retinol:NAD+ oxidoreductase (EC 1.1.1.1), encoded by Rectum_out_p_ctg_gfa_seq_fa_len_circular_1580311_1581453.
- H+ + NADH + Propanal <-> NAD + Optal in the cytosol. Propane-1,3-diol:NAD+ 1-oxidoreductase (EC 1.1.1.1), encoded by Rectum_out_p_ctg_gfa_seq_fa_len_circular_1580311_1581453.
- NAD + 2-phenylethanol <-> H+ + NADH + alpha-Tolualdehyde in the cytosol. Phenylethylalcohol:NAD+ oxidoreductase (EC 1.1.1.1), encoded by Rectum_out_p_ctg_gfa_seq_fa_len_circular_1580311_1581453.
- H+ + ATP + Isobutyrate <-> ADP + 2-Methylpropionyl phosphate in the cytosol. ATP:branched-chain-fatty-acid 1-phosphotransferase (EC 2.7.2.7, 2.7.2.1, 2.7.2.15, 2.7.2.14), encoded by Rectum_out_p_ctg_gfa_seq_fa_len_circular_1093617_1092445.
- NAD + Tyrosol <-> H+ + NADH + 4-Hydroxyphenylacetaldehyde in the cytosol. 4-Hydroxyphenylethanol:NAD+ oxidoreductase (EC 1.1.1.1), encoded by Rectum_out_p_ctg_gfa_seq_fa_len_circular_1580311_1581453.
- NAD + 5beta-Cholestane-3alpha,7alpha,26-triol <-> H+ + NADH + 3alpha,7alpha-Dihydroxy-5beta-cholestan-26-al in the cytosol. rxn03282 (EC 1.1.1.1), encoded by Rectum_out_p_ctg_gfa_seq_fa_len_circular_1580311_1581453.
- NAD + 3,4-Dihydroxyphenylethyleneglycol <-> H+ + NADH + 3,4-Dihydroxymandelaldehyde in the cytosol. 3,4-Dihydroxyphenylethyleneglycol:NAD+ oxidoreductase (EC 1.1.1.1), encoded by Rectum_out_p_ctg_gfa_seq_fa_len_circular_1580311_1581453.
- NAD + Isoamyl alcohol <-> H+ + NADH + 3-Methylbutanal in the cytosol. 3-Methylbutanol:NAD(P) oxidoreductase (EC 1.1.1.1), encoded by Rectum_out_p_ctg_gfa_seq_fa_len_circular_1580311_1581453.
- NAD + 1-Naphthalenemethanol <-> H+ + NADH + 1-Naphthaldehyde in the cytosol. 1-hydroxymethylnaphthalene:NAD+ oxidoreductase (EC 1.1.1.1), encoded by Rectum_out_p_ctg_gfa_seq_fa_len_circular_1580311_1581453.
- NAD + (2-Naphthyl)methanol <-> H+ + NADH + 2-Naphthaldehyde in the cytosol. (2-naphthyl)methanol:NAD+ oxidoreductase (EC 1.1.1.1), encoded by Rectum_out_p_ctg_gfa_seq_fa_len_circular_1580311_1581453.
- H+ + NADH + Chloral hydrate -> H2O + NAD + Trichloroethanol in the cytosol. Trichloroethanol:NAD+ oxidoreductase (EC 1.1.1.1), encoded by Rectum_out_p_ctg_gfa_seq_fa_len_circular_1580311_1581453.
- H+ + NADH + Aldophosphamide <-> NAD + Alcophosphamide in the cytosol. alcophosphamide:NAD+ oxidoreductase (EC 1.1.1.1), encoded by Rectum_out_p_ctg_gfa_seq_fa_len_circular_1580311_1581453.
- NAD + 2-Phenyl-1,3-propanediol monocarbamate <-> H+ + NADH + 3-Carbamoyl-2-phenylpropionaldehyde in the cytosol. 2-phenyl-1,3-propanediol monocarbamate:NAD+ oxidoreductase (EC 1.1.1.1), encoded by Rectum_out_p_ctg_gfa_seq_fa_len_circular_1580311_1581453.
- NAD + 4-Hydroxy-5-phenyltetrahydro-1,3-oxazin-2-one <-> H+ + NADH + 5-Phenyl-1,3-oxazinane-2,4-dione in the cytosol. 4-hydroxy-5-phenyltetrahydro-1,3-oxazin-2-one:NAD+ oxidoreductase (EC 1.1.1.1), encoded by Rectum_out_p_ctg_gfa_seq_fa_len_circular_1580311_1581453.
- NAD + trans-3-Chloro-2-propene-1-ol <-> H+ + NADH + 3-Chloroallyl aldehyde in the cytosol. trans-3-Chloro-2-propene-1-ol:NAD+ oxidoreductase (EC 1.1.1.1), encoded by Rectum_out_p_ctg_gfa_seq_fa_len_circular_1580311_1581453.
- NAD + cis-3-Chloro-2-propene-1-ol <-> H+ + NADH + cis-3-Chloroallyl aldehyde in the cytosol. cis-3-Chloro-2-propene-1-ol:NAD+ oxidoreductase (EC 1.1.1.1), encoded by Rectum_out_p_ctg_gfa_seq_fa_len_circular_1580311_1581453.